# Cardiolipin Biosynthesis CL(8:0/10:0/15:0/17:0) (SMP0226272)

Organism: Homo sapiens
Category: Metabolite Pathway / Metabolic

## Summary
Cardiolipin (CL) is an important component of the inner mitochondrial membrane where it constitutes about 20% of the total lipid composition. It is essential for the optimal function of numerous enzymes that are involved in mitochondrial energy metabolism (Wikipedia). Cardiolipin biosynthesis occurs mainly in the mitochondria, but there also exists an alternative synthesis route for CDP-diacylglycerol that takes place in the endoplasmic reticulum. This second route may supplement this pathway. All membrane-localized enzymes are coloured dark green in the image. First, dihydroxyacetone phosphate (or glycerone phosphate) from glycolysis is used by the cytosolic enzyme glycerol-3-phosphate dehydrogenase [NAD(+)] to synthesize sn-glycerol 3-phosphate. Second, the mitochondrial outer membrane enzyme glycerol-3-phosphate acyltransferase esterifies an acyl-group to the sn-1 position of sn-glycerol 3-phosphate to form 1-acyl-sn-glycerol 3-phosphate (lysophosphatidic acid or LPA). Third, the enzyme 1-acyl-sn-glycerol-3-phosphate acyltransferase converts LPA into phosphatidic acid (PA or 1,2-diacyl-sn-glycerol 3-phosphate) by esterifying an acyl-group to the sn-2 position of the glycerol backbone. PA is then transferred to the inner mitochondrial membrane to continue cardiolipin synthesis. Fourth, magnesium-dependent phosphatidate cytidylyltransferase catalyzes the conversion of PA into CDP-diacylglycerol. Fifth, CDP-diacylglycerol--glycerol-3-phosphate 3-phosphatidyltransferase synthesizes phosphatidylglycerophosphate (PGP). Sixth, phosphatidylglycerophosphatase and protein-tyrosine phosphatase dephosphorylates PGP to form phosphatidylglycerol (PG). Last, cardiolipin synthase catalyzes the synthesis of cardiolipin by transferring a phosphatidyl group from a second CDP-diacylglycerol to PG. It requires a divalent metal cation cofactor.

## Reactions among these elements
1. Dihydroxyacetone phosphate + NADH => Glycerol 3-phosphate + NAD; catalyst: Glycerol-3-phosphate dehydrogenase [NAD(+)], cytoplasmic (GPD1)
2. Octanoyl-CoA + Glycerol 3-phosphate => Coenzyme A + LysoPA(8:0/0:0); catalyst: Glycerol-3-phosphate acyltransferase (GPAM)

## Proteins
Glycerol-3-phosphate dehydrogenase [NAD(+)], cytoplasmic (GPD1, P21695); 1-Acyl-sn-glycerol-3-phosphate acyltransferase epsilon (AGPAT5, Q9NUQ2); Phosphatidate cytidylyltransferase 2 (CDS2, O95674); CDP-diacylglycerol--glycerol-3-phosphate 3-phosphatidyltransferase, mitochondrial (PGS1, Q32NB8); Phosphatidylglycerophosphatase and protein-tyrosine phosphatase 1 (PTPMT1, Q8WUK0); Cardiolipin synthase (CRLS1, Q9UJA2); Glycerol-3-phosphate acyltransferase

## Genes in the diagram
GPAM

## Metabolites
Coenzyme A; Cytidine monophosphate; Cytidine triphosphate; Decanoyl-CoA; Dihydroxyacetone phosphate; Glycerol 3-phosphate; Hydrogen Ion; LysoPA(8:0/0:0); NAD; NADH; Octanoyl-CoA; PA(8:0/10:0); PG(16:0/16:0); Phosphate; Pyrophosphate; Water

## References
PMID 16678169, PMID 21173190, PMID 22409430, PMID 16460752, PMID 24549054, PMID 7772607, PMID 14702039, PMID 17974005